Generated from BioCyc Pathway/Genome Database (SystemsBioinformatics/pub-data), a genome-scale metabolic model of Pseudomonas putida KT2440: subsystems with one or two reactions (part 3 of 4)
The model file names no subsystems; reactions are grouped by the subsystem or pathway that their identifiers have in BiGG, VMH, KEGG or MetaCyc, so a group may be only a fragment of its pathway.

3-dehydroquinate biosynthesis I
1. Phosphoenolpyruvate:D-erythrose-4-phosphate, EC 2.5.1.54
   phosphoenolpyruvate + D-erythrose 4-phosphate + H2O -> 3-deoxy-D-arabino-heptulosonate 7-phosphate + phosphate  (CCO-CYTOSOL)
   Genes: (PP_1866) or (PP_2324) or (PP_3080)
   Note: BIOCYC: DAHPSYN-RXN
2. 3-DEHYDROQUINATE-SYNTHASE-RXN, EC 4.2.3.4
   3-deoxy-D-arabino-heptulosonate 7-phosphate -> 3-dehydroquinate + phosphate  (CCO-CYTOSOL)
   Genes: PP_5078
   Note: BIOCYC: 3-DEHYDROQUINATE-SYNTHASE-RXN

GLUTAMINDEG-PWY, PWY-7176, PWY-7208, ASPARAGINE-BIOSYNTHESIS, PWY0-1325, PWY-7221, PWY-7228, PWY-5686, PWY0-162, ARGSYN-PWY, ARGSYNBSUB-PWY, GLUTSYN-PWY, AMMASSIM-PWY, GLUTAMINEFUM-PWY
1. L-Glutamine amidohydrolase, EC 3.5.1.2, 3.5.1.38
   H2O + L-glutamine -> ammonium + L-glutamate  (CCO-CYTOSOL)
   Genes: (PP_2453) or (PP_0290) or (PP_0293) or (PP_1610) or (PP_1750) or (PP_1032) or (PP_2179) or (PP_4723) or (PP_4724) or (PP_5075) or (PP_5076)
   Note: BIOCYC: GLUTAMIN-RXN

GLUTSYNIII-PWY, PWY-5675, GLUTSYN-PWY, AMMASSIM-PWY, GLUTAMINEFUM-PWY
1. L-Glutamate:NADP+ oxidoreductase (deaminating), EC 1.4.1.4
   NADP+ + H2O + L-glutamate <-> NADPH + 2-oxoglutarate + H+ + ammonium  (CCO-CYTOSOL)
   Genes: (PP_0675) or (PP_5075) or (PP_5076)
   Note: BIOCYC: GLUTDEHYD-RXN

cobalamin salvage (eukaryotic)
1. RXN-19364
   an apo-methylmalonyl-CoA mutase + adenosylcob(III)alamin-[corrinoid adenosyltranferase] + H+ -> adenosylcobalamine-[methylmalonyl-CoA mutase] + a  (CCO-CYTOSOL)
   Genes: (PP_1349) or (PP_1672)
   Note: BIOCYC: RXN-19364
2. RXN-19349
   cob(II)alamin-[CblC-CblD complex] + a -> a [cyanocobalamin reductase CblC] + a [cobalamin trafficking protein CblD] + cob(II)alamin-[corrinoid adenosyltranferase]  (CCO-CYTOSOL)
   Genes: (PP_1349) or (PP_1672)
   Note: BIOCYC: RXN-19349

GLUTSYN-PWY, AMMASSIM-PWY, GLUTAMINEFUM-PWY
1. L-Glutamate:NADP+ oxidoreductase (transaminating), EC 1.4.1.13
   NADPH + 2-oxoglutarate + H+ + L-glutamine -> NADP+ + 2 L-glutamate  (CCO-CYTOSOL)
   Genes: (PP_5076) or (PP_5075)
   Note: BIOCYC: GLUTAMATESYN-RXN

LEU-DEG2-PWY, LEUSYN-PWY, BRANCHED-CHAIN-AA-SYN-PWY
1. L-Leucine:2-oxoglutarate aminotransferase, EC 2.6.1.6, 2.6.1.42
   L-leucine + 2-oxoglutarate <-> 4-methyl-2-oxopentanoate + L-glutamate  (CCO-CYTOSOL)
   Genes: PP_3511
   Note: BIOCYC: BRANCHED-CHAINAMINOTRANSFERLEU-RXN

BETSYN-PWY, CHOLINE-BETAINE-ANA-PWY, P542-PWY
1. Choline dehydrogenase, EC 1.1.99.1
   choline + an oxidized electron acceptor <-> betaine aldehyde + a reduced electron acceptor  (CCO-CYTOSOL)
   Genes: (PP_0056) or (PP_5064)
   Note: BIOCYC: CHD-RXN
2. p-cumic alcohol:NAD+ oxidoreductase, EC 1.2.1.8
   betaine aldehyde + NAD+ + H2O -> glycine betaine + NADH + 2 H+  (CCO-CYTOSOL)
   Genes: PP_5063
   Note: BIOCYC: BADH-RXN

methylamine degradation I
1. amine dehydrogenase, EC 1.4.9.1
   2 an oxidized amicyanin + methylamine + H2O -> 2 a reduced amicyanin + formaldehyde + 2 H+ + ammonium  (CCO-CYTOSOL)
   Genes: (PP_3459) or (PP_3460) or (PP_5602)
   Note: BIOCYC: RXN-2841

firefly bioluminescence
1. RXN-18840, EC 3.1.2.20
   D-firefly luciferyl-CoA + H2O -> D-firefly luciferin + CoA + H+  (CCO-CYTOSOL)
   Genes: (PP_1218) or (PP_1466) or (PP_2308) or (PP_4762) or (PP_4975) or (PP_5331) or (PP_5356)
   Note: BIOCYC: RXN-18840
2. RXN-18846, EC 3.2.1.21
   arbutin + H2O -> hydroquinone + D-glucopyranose  (CCO-CYTOSOL)
   Genes: PP_1403
   Note: BIOCYC: RXN-18846

GLNSYN-PWY, AMMASSIM-PWY, PWY-5675
1. L-Glutamate:ammonia ligase (ADP-forming), EC 6.3.1.2
   ATP + ammonium + L-glutamate -> ADP + H+ + phosphate + L-glutamine  (CCO-CYTOSOL)
   Genes: (PP_3148) or (PP_4399) or (PP_4547) or (PP_5046)
   Note: BIOCYC: GLUTAMINESYN-RXN

oleate beta-oxidation (thioesterase-dependent, yeast)
1. RXN0-5390, EC 3.1.2.-
   (3E,5Z)-tetradeca-3,5-dienoyl-CoA + H2O -> (3E,5Z)-tetradecadienoate + CoA + H+  (CCO-CYTOSOL)
   Genes: (PP_1218) or (PP_1466) or (PP_2308) or (PP_4762) or (PP_4975) or (PP_5331) or (PP_5356)
   Note: BIOCYC: RXN0-5390

PWY-6613, PWY-6121
1. 10-Formyltetrahydrofolate:5'-phosphoribosylglycinamide, EC 2.1.2.2
   N1-(5-phospho-beta-D-ribosyl)glycinamide + a 10-formyltetrahydrofolate -> N2-formyl-N1-(5-phospho-beta-D-ribosyl)glycinamide + a tetrahydrofolate + H+  (CCO-CYTOSOL)
   Genes: PP_1664
   Note: BIOCYC: GART-RXN

superpathway of guanine and guanosine salvage
1. GMP:pyrophosphate phosphoribosyltransferase, EC 2.4.2.8
   GMP + diphosphate <-> guanine + 5-phospho-alpha-D-ribose 1-diphosphate  (CCO-CYTOSOL)
   Genes: (PP_0747) or (PP_5265)
   Note: BIOCYC: GUANPRIBOSYLTRAN-RXN

L-alanine degradation II (to D-lactate)
1. (R)-Lactate:NAD+ oxidoreductase, EC 1.1.1.28
   pyruvate + NADH + H+ -> (R)-lactate + NAD+  (CCO-CYTOSOL)
   Genes: PP_1649
   Note: BIOCYC: DLACTDEHYDROGNAD-RXN

bis(guanylyl molybdenum cofactor) biosynthesis
1. RXN-16456, EC 2.7.7.77
   bis(molybdenum cofactor) + 2 GTP + 2 H+ -> bis(guanylyl molybdopterin cofactor) + 2 diphosphate  (CCO-CYTOSOL)
   Genes: PP_3457
   Note: BIOCYC: RXN-16456

guanylyl molybdenum cofactor biosynthesis
1. GTP:molybdenum cofactor guanylyltransferase, EC 2.7.7.77
   MoO2-molybdopterin cofactor + GTP + H+ -> guanylyl molybdenum cofactor + diphosphate  (CCO-CYTOSOL)
   Genes: PP_3457
   Note: BIOCYC: RXN0-262

2-chloroacrylate degradation I
1. 2-chloroacrylate reductase, EC 3.8.1.2
   (S)-2-chloropropanoate + H2O -> chloride + (R)-lactate + H+  (CCO-CYTOSOL)
   Genes: PP_5231
   Note: BIOCYC: RXN-15138

Calvin-Benson-Bassham cycle
1. D-fructose 1,6-diphosphatase, EC 3.1.3.11
   beta-D-fructose 1,6-bisphosphate + H2O -> beta-D-fructofuranose 6-phosphate + phosphate  (CCO-CYTOSOL)
   Genes: (PP_1620) or (PP_5040)
   Note: BIOCYC: F16BDEPHOS-RXN

L-phenylalanine degradation IV (mammalian, via side chain)
1. Phenylpyruvate:oxygen oxidoreductase (hydroxylating,decarboxylating), EC 1.13.11.27
   keto-phenylpyruvate + oxygen -> (2-hydroxyphenyl)acetate + CO2  (CCO-CYTOSOL)
   Genes: PP_3433
   Note: BIOCYC: RXN-10815

D-gluconate degradation
1. ATP:D-Gluconate 6-phosphotransferase, EC 2.7.1.12
   D-gluconate + ATP -> D-gluconate 6-phosphate + ADP + H+  (CCO-CYTOSOL)
   Genes: PP_3416
   Note: BIOCYC: GLUCONOKIN-RXN

UTP and CTP dephosphorylation I
1. Uridine 5'-monophosphate phosphohydrolase, EC 3.1.3.5
   UMP + H2O -> uridine + phosphate  (CCO-CYTOSOL)
   Genes: (PP_1620) or (PP_1414) or (PP_0259) or (PP_0094) or (PP_2531)
   Note: BIOCYC: RXN-14025
2. Cytidine-5'-monophosphate phosphohydrolase, EC 3.1.3.5, 3.1.3.91
   CMP + H2O -> cytidine + phosphate  (CCO-CYTOSOL)
   Genes: (PP_1620) or (PP_1414) or (PP_0259) or (PP_0094) or (PP_2531)
   Note: BIOCYC: RXN-14026

thiamine triphosphate metabolism
1. Thiamin-triphosphate phosphohydrolase, EC 3.6.1.28
   thiamine triphosphate + H2O <-> thiamine diphosphate + H+ + phosphate  (CCO-CYTOSOL)
   Genes: PP_5187
   Note: BIOCYC: THIAMIN-TRIPHOSPHATASE-RXN

superpathway of purines degradation in plants
1. Inosine 5'-monophosphate phosphohydrolase, EC 3.1.3.5, 3.1.3.99
   IMP + H2O -> inosine + phosphate  (CCO-CYTOSOL)
   Genes: (PP_1620) or (PP_1414) or (PP_0259) or (PP_0094) or (PP_2531)
   Note: BIOCYC: RXN-7607
2. Guanosine 5'-monophosphate phosphohydrolase, EC 3.1.3.5
   GMP + H2O -> guanosine + phosphate  (CCO-CYTOSOL)
   Genes: (PP_1620) or (PP_1414) or (PP_0259) or (PP_0094) or (PP_2531)
   Note: BIOCYC: RXN-7609

lipoprotein posttranslational modification
1. RXN0-20, EC 2.5.1.-
   a [prolipoprotein]-L-cysteine + an L-1-phosphatidyl-sn-glycerol -> a [prolipoprotein]-S-diacylglyceryl-L-cysteine + sn-glycerol 1-phosphate + H+  (CCO-CYTOSOL)
   Genes: PP_5142
   Note: BIOCYC: RXN0-20

rutin degradation
1. quercetin:oxygen 2,3-oxidoreductase (decyclizing), EC 1.13.11.24
   quercetin + oxygen -> 2-protocatechuoylphloroglucinolcarboxylate + carbon monoxide  (CCO-CYTOSOL)
   Genes: (PP_2564) or (PP_3403)
   Note: BIOCYC: QUERCETIN-23-DIOXYGENASE-RXN

pyridine nucleotide cycling (plants)
1. Nicotinamide ribonucleotide phosphohydrolase, EC 3.1.3.5
   beta-nicotinamide D-ribonucleotide + H2O -> 1-(beta-D ribofuranosyl)nicotinamide + phosphate  (CCO-CYTOSOL)
   Genes: (PP_2531) or (PP_0094) or (PP_0259) or (PP_1414) or (PP_1620)
   Note: BIOCYC: RXN-5841

Nicotinate and nicotinamide metabolism
1. Nicotinate D-ribonucleotide phosphohydrolase, EC 3.1.3.5
   beta-nicotinate D-ribonucleotide + H2O -> beta-D-ribosylnicotinate + phosphate  (CCO-CYTOSOL)
   Genes: (PP_2531) or (PP_0094) or (PP_0259) or (PP_1414) or (PP_1620)
   Note: BIOCYC: RXN-14227

Pentose phosphate pathway
1. D-Gluconate:(acceptor) 2-oxidoreductase, EC 1.1.99.3
   D-gluconate + FAD + H+ <-> 2-keto-D-gluconate + FADH2  (CCO-CYTOSOL)
   Genes: (PP_3382) or (PP_3383) or (PP_3384)
   Note: BIOCYC: RXN-14204

menaquinol-9 biosynthesis
1. RXN-9205, EC 2.1.1.163
   demethylmenaquinol-9 + S-adenosyl-L-methionine -> menaquinol-9 + S-adenosyl-L-homocysteine + H+  (CCO-CYTOSOL)
   Genes: PP_5011
   Note: BIOCYC: RXN-9205

superpathway of glycol metabolism and degradation
1. Glycol:NAD+ oxidoreductase, EC 1.1.1.77
   ethylene glycol + NAD+ <-> glycolaldehyde + NADH + H+  (CCO-CYTOSOL)
   Genes: PP_2492
   Note: BIOCYC: GLYCOLALDREDUCT-RXN

menaquinol-13 biosynthesis
1. RXN-9366, EC 2.1.1.163
   demethylmenaquinol-13 + S-adenosyl-L-methionine -> menaquinol-13 + S-adenosyl-L-homocysteine + H+  (CCO-CYTOSOL)
   Genes: PP_5011
   Note: BIOCYC: RXN-9366

menaquinol-8 biosynthesis
1. S-adenosylmethione:2-demthylmenaquinole methyltransferase (menaquinone 8), EC 2.1.1.163
   demethylmenaquinol-8 + S-adenosyl-L-methionine -> menaquinol-8 + S-adenosyl-L-homocysteine + H+  (CCO-CYTOSOL)
   Genes: PP_5011
   Note: BIOCYC: ADOMET-DMK-METHYLTRANSFER-RXN

menaquinol-11 biosynthesis
1. RXN-9362, EC 2.1.1.163
   demethylmenaquinol-11 + S-adenosyl-L-methionine -> menaquinol-11 + S-adenosyl-L-homocysteine + H+  (CCO-CYTOSOL)
   Genes: PP_5011
   Note: BIOCYC: RXN-9362

PWY-5653, PWY-7761, PYRIDNUCSYN-PWY
1. ATP:nicotinamide-nucleotide adenylyltransferase, EC 2.7.7.18
   beta-nicotinate D-ribonucleotide + ATP + H+ -> nicotinate adenine dinucleotide + diphosphate  (CCO-CYTOSOL)
   Genes: PP_4810
   Note: BIOCYC: NICONUCADENYLYLTRAN-RXN
2. Deamido-NAD+:L-glutamine amido-ligase (AMP-forming), EC 6.3.5.1
   nicotinate adenine dinucleotide + ATP + H2O + L-glutamine -> AMP + diphosphate + NAD+ + H+ + L-glutamate  (CCO-CYTOSOL)
   Genes: PP_4869
   Note: BIOCYC: NAD-SYNTH-GLN-RXN

menaquinol-7 biosynthesis
1. RXN-9191, EC 2.1.1.163
   demethylmenaquinol-7 + S-adenosyl-L-methionine -> menaquinol-7 + S-adenosyl-L-homocysteine + H+  (CCO-CYTOSOL)
   Genes: PP_5011
   Note: BIOCYC: RXN-9191

PWY-7098, PWY-7097
1. 1.2.1.67-RXN
   vanillin + NAD+ + H2O -> vanillate + NADH + 2 H+  (CCO-CYTOSOL)
   Genes: PP_3357
   Note: BIOCYC: 1.2.1.67-RXN

menaquinol-6 biosynthesis
1. RXN-9220, EC 2.1.1.163
   demethylmenaquinol-6 + S-adenosyl-L-methionine -> menaquinol-6 + S-adenosyl-L-homocysteine + H+  (CCO-CYTOSOL)
   Genes: PP_5011
   Note: BIOCYC: RXN-9220

Ubiquinone and other terpenoid-quinone biosynthesis
1. RXN-14177, EC 2.1.1.163
   6-methoxy-2-all-trans-octaprenyl-1,4-benzoquinone + S-adenosyl-L-methionine -> 3-methyl-6-methoxy-2-octaprenyl-1,4-benzoquinone + S-adenosyl-L-homocysteine + H+  (CCO-CYTOSOL)
   Genes: PP_5011
   Note: BIOCYC: RXN-14177

menaquinol-10 biosynthesis
1. RXN-9361, EC 2.1.1.163
   demethylmenaquinol-10 + S-adenosyl-L-methionine -> menaquinol-10 + S-adenosyl-L-homocysteine + H+  (CCO-CYTOSOL)
   Genes: PP_5011
   Note: BIOCYC: RXN-9361

superpathway of fucose and rhamnose degradation
1. (S)-lactaldehyde:NAD+ oxidoreductase, EC 1.2.1.22
   (S)-lactaldehyde + NAD+ + H2O <-> (S)-lactate + NADH + 2 H+  (CCO-CYTOSOL)
   Genes: (PP_2680) or (PP_2487) or (PP_0545)
   Note: BIOCYC: LACTALDDEHYDROG-RXN

menaquinol-12 biosynthesis
1. RXN-9363, EC 2.1.1.163
   demethylmenaquinol-12 + S-adenosyl-L-methionine -> menaquinol-12 + S-adenosyl-L-homocysteine + H+  (CCO-CYTOSOL)
   Genes: PP_5011
   Note: BIOCYC: RXN-9363

S-methyl-5-thio-alpha-D-ribose 1-phosphate degradation I
1. RXN-15650, EC 2.6.1.-
   2-oxoglutaramate + L-methionine <-> 4-(methylsulfanyl)-2-oxobutanoate + L-glutamine  (CCO-CYTOSOL)
   Genes: PP_0858
   Note: BIOCYC: RXN-15650

PWY-7183, PWY-7208, PWY-7194
1. UMP:pyrophosphate phosphoribosyltransferase, EC 2.4.2.9
   uracil + 5-phospho-alpha-D-ribose 1-diphosphate -> UMP + diphosphate  (CCO-CYTOSOL)
   Genes: (PP_0746) or (PP_4997)
   Note: BIOCYC: URACIL-PRIBOSYLTRANS-RXN

di-trans,poly-cis-undecaprenyl phosphate biosynthesis
1. di-trans,poly-cis-Decaprenyl-diphosphate:isopentenyl-diphosphate, EC 2.5.1.31
   (2E,6E)-farnesyl diphosphate + 8 isopentenyl diphosphate -> di-trans,octa-cis-undecaprenyl diphosphate + 8 diphosphate  (CCO-CYTOSOL)
   Genes: PP_1595
   Note: BIOCYC: RXN-8999
2. Undecaprenyl-diphosphate phosphohydrolase, EC 3.6.1.27
   di-trans,octa-cis-undecaprenyl diphosphate + H2O -> di-trans,octa-cis-undecaprenyl phosphate + H+ + phosphate  (CCO-CYTOSOL)
   Genes: PP_2862
   Note: BIOCYC: UNDECAPRENYL-DIPHOSPHATASE-RXN

unsaturated, even numbered fatty acid beta-oxidation
1. (3R)-3-hydroxyacyl-CoA hydro-lyase, EC 4.2.1.119
   (3R)-hydroxydecanoyl-CoA <-> (2E)-dec-2-enoyl-CoA + H2O  (CCO-CYTOSOL)
   Genes: (PP_4817) or (PP_3000) or (PP_0580)
   Note: BIOCYC: RXN-14805
2. RXN-7836, EC 5.3.3.8
   a (3E)-alk-3-enoyl-CoA <-> a (2E)-alk-2-enoyl-CoA  (CCO-CYTOSOL)
   Genes: PP_3284
   Note: BIOCYC: RXN-7836

L-methionine degradation I (to L-homocysteine)
1. S-Adenosyl-L-homocysteine hydrolase, EC 3.3.1.1
   S-adenosyl-L-homocysteine + H2O <-> adenosine + L-homocysteine  (CCO-CYTOSOL)
   Genes: PP_4976
   Note: BIOCYC: ADENOSYLHOMOCYSTEINASE-RXN

6-gingerol analog biosynthesis (engineered)
1. RXN-14276, EC 4.2.1.119
   (R)-3-hydroxyoctanoyl-CoA <-> (2E)-oct-2-enoyl-CoA + H2O  (CCO-CYTOSOL)
   Genes: (PP_4817) or (PP_3000) or (PP_0580)
   Note: BIOCYC: RXN-14276

SAM-PWY, PWY-6151
1. ATP:L-methione S-adenosyltransferase, EC 2.5.1.6
   L-methionine + ATP + H2O -> S-adenosyl-L-methionine + diphosphate + phosphate  (CCO-CYTOSOL)
   Genes: PP_4967
   Note: BIOCYC: S-ADENMETSYN-RXN

4-amino-2-methyl-5-diphosphomethylpyrimidine biosynthesis
1. 5-amino-1-(5-phospho-D-ribosyl)imidazole formate-lyase (decarboxylating, 4-amino-2-methyl-5-phosphomethylpyrimidine-forming), EC 4.1.99.17
   5-amino-1-(5-phospho-beta-D-ribosyl)imidazole + S-adenosyl-L-methionine -> 4-amino-2-methyl-5-(phosphooxymethyl)pyrimidine + carbon monoxide + formate + 5'-deoxyadenosine + L-methionine + 3 H+  (CCO-CYTOSOL)
   Genes: PP_4922
   Note: BIOCYC: PYRIMSYN1-RXN
2. ATP:4-amino-2-methyl-5-phosphomethylpyrimidine phosphotransferase, EC 2.7.4.7
   4-amino-2-methyl-5-(phosphooxymethyl)pyrimidine + ATP -> 4-amino-2-methyl-5-(diphosphomethyl)pyrimidine + ADP  (CCO-CYTOSOL)
   Genes: PP_4782
   Note: BIOCYC: PYRIMSYN3-RXN

sucrose degradation V (sucrose alpha-glucosidase)
1. D-Fructose 1-phosphate D-glyceraldehyde-3-phosphate-lyase, EC 4.1.2.13
   beta-D-fructofuranose 1-phosphate <-> D-glyceraldehyde + glycerone phosphate  (CCO-CYTOSOL)
   Genes: PP_4960
   Note: BIOCYC: RXN-8631

4-hydroxybenzoate biosynthesis III (plants)
1. RXN-11244, EC 4.2.1.17
   3S-(4-hydroxyphenyl)-3-hydroxy-propanoyl-CoA <-> 4-coumaroyl-CoA + H2O  (CCO-CYTOSOL)
   Genes: (PP_2136) or (PP_2217) or (PP_3284)
   Note: BIOCYC: RXN-11244
2. RXN-11245, EC 1.1.1.35
   3S-(4-hydroxyphenyl)-3-hydroxy-propanoyl-CoA + NAD+ <-> 4-hydroxybenzoyl-acetyl-CoA + NADH + H+  (CCO-CYTOSOL)
   Genes: (PP_2136) or (PP_2214) or (PP_3282)
   Note: BIOCYC: RXN-11245

L-proline degradation I
1. RXN-14903-PRO/UBIQUINONE-8//L-DELTA1-PYRROLINE_5-CARBOXYLATE/CPD-9956/PROTON.67., EC 1.5.5.2
   L-proline [CCO-IN] + ubiquinone-8 [CCO-OUT-CCO-IN] -> (S)-1-pyrroline-5-carboxylate [CCO-IN] + ubiquinol-8 [CCO-OUT-CCO-IN] + H+ [CCO-IN]
   Genes: PP_4947
   Note: BIOCYC: RXN-14903
2. L-Glutamate 5-semialdehyde:NAD+ oxidoreductase, EC 1.2.1.88
   L-glutamate-5-semialdehyde + NAD+ + H2O -> NADH + 2 H+ + L-glutamate  (CCO-CYTOSOL)
   Genes: PP_4947
   Note: BIOCYC: RXN-14116

proline to cytochrome bo oxidase electron transfer
1. RXN0-7008-PRO/UBIQUINONE-8//L-DELTA1-PYRROLINE_5-CARBOXYLATE/CPD-9956/PROTON.67., EC 1.5.5.2
   L-proline [CCO-IN] + ubiquinone-8 [CCO-OUT-CCO-IN] -> (S)-1-pyrroline-5-carboxylate [CCO-IN] + ubiquinol-8 [CCO-OUT-CCO-IN] + H+ [CCO-IN]
   Genes: PP_4947
   Note: BIOCYC: RXN0-7008

PROUT-PWY, PROSYN-PWY, PWY-3341
1. L-glutamate 5-semialdehyde dehydratase (spontaneous)
   (S)-1-pyrroline-5-carboxylate + H+ + H2O <-> L-glutamate-5-semialdehyde  (CCO-CYTOSOL)
   Note: BIOCYC: SPONTPRO-RXN

Alanine, aspartate and glutamate metabolism
1. L-1-Pyrroline-5-carboxylate:NAD+ oxidoreductase
   (S)-1-pyrroline-5-carboxylate + NAD+ + 2 H2O -> NADH + H+ + L-glutamate  (CCO-CYTOSOL)
   Genes: PP_4947
   Note: BIOCYC: PYRROLINECARBDEHYDROG-RXN

proline betaine degradation
1. N-methylproline demethylase, EC 1.5.3.-
   N-methyl-L-proline + oxygen + H2O -> formaldehyde + L-proline + hydrogen peroxide  (CCO-CYTOSOL)
   Genes: PP_4753
   Note: BIOCYC: R502-RXN

Pyruvate metabolism
1. glyoxalase III, EC 4.2.1.130
   methylglyoxal + H2O -> (R)-lactate + H+  (CCO-CYTOSOL)
   Genes: PP_4705
   Note: BIOCYC: GLYOXIII-RXN

PWY-5886, TYRFUMCAT-PWY
1. L-Tyrosine:2-oxoglutarate aminotransferase, EC 2.6.1.5, 2.6.1.57
   L-tyrosine + 2-oxoglutarate <-> 4-hydroxyphenylpyruvate + L-glutamate  (CCO-CYTOSOL)
   Genes: (PP_4692) or (PP_1972)
   Note: BIOCYC: TYROSINE-AMINOTRANSFERASE-RXN

dehydro-D-arabinono-1,4-lactone biosynthesis
1. D-arabinose 1-dehydrogenase, EC 1.1.1.116
   D-arabinofuranose + NAD+ <-> D-arabinono-1,4-lactone + NADH + H+  (CCO-CYTOSOL)
   Genes: PP_4932
   Note: BIOCYC: D-ARABINOSE-1-DEHYDROGENASE-RXN

mixed acid fermentation
1. PEP carboxylase, EC 4.1.1.31
   hydrogencarbonate + phosphoenolpyruvate -> oxaloacetate + phosphate  (CCO-CYTOSOL)
   Genes: PP_1505
   Note: BIOCYC: PEPCARBOX-RXN

L-phenylalanine biosynthesis III (cytosolic, plants)
1. Aminotransferase, EC 2.6.1.57
   keto-phenylpyruvate + L-tyrosine <-> 4-hydroxyphenylpyruvate + L-phenylalanine  (CCO-CYTOSOL)
   Genes: (PP_1972) or (PP_4692)
   Note: BIOCYC: RXN-15200

KDOSYN-PWY, KDO-NAGLIPASYN-PWY
1. 3-deoxy-D-manno-octulosonic acid transferase, EC 2.4.99.12
   lipid IVA + CMP-3-deoxy-beta-D-manno-octulosonate -> alpha-Kdo-(2->6)-lipid IVA + CMP + H+  (CCO-CYTOSOL)
   Genes: PP_4928
   Note: BIOCYC: KDOTRANS-RXN
2. 3-deoxy-D-manno-octulosonic acid transferase, EC 2.4.99.13
   alpha-Kdo-(2->6)-lipid IVA + CMP-3-deoxy-beta-D-manno-octulosonate -> alpha-Kdo-(2->4)-alpha-Kdo-(2->6)-lipid IVA + CMP + H+  (CCO-CYTOSOL)
   Genes: PP_4928
   Note: BIOCYC: KDOTRANS2-RXN

HOMOSERSYN-PWY, PWY-3001, THRESYN-PWY, PWY-5345
1. HOMOSERDEHYDROG-RXN-HOMO-SER/NAD//L-ASPARTATE-SEMIALDEHYDE/NADH/PROTON.51., EC 1.1.1.3
   L-aspartate-semialdehyde + NADH + H+ -> L-homoserine + NAD+  (CCO-CYTOSOL)
   Genes: (PP_0664) or (PP_1470)
   Note: BIOCYC: HOMOSERDEHYDROG-RXN
2. HOMOSERDEHYDROG-RXN-HOMO-SER/NADP//L-ASPARTATE-SEMIALDEHYDE/NADPH/PROTON.53., EC 1.1.1.3
   L-aspartate-semialdehyde + NADPH + H+ -> L-homoserine + NADP+  (CCO-CYTOSOL)
   Genes: (PP_0664) or (PP_1470)
   Note: BIOCYC: HOMOSERDEHYDROG-RXN

tRNA methylation (yeast)
1. RXN-14517, EC 2.1.1.228
   guanine37 in tRNAPhe + S-adenosyl-L-methionine -> an N1-methylguanine37 in tRNAPhe + S-adenosyl-L-homocysteine + H+  (CCO-CYTOSOL)
   Genes: PP_1464
   Note: BIOCYC: RXN-14517

tetrahydromonapterin biosynthesis
1. RXN0-6367, EC 1.5.1.50
   5,6,7,8-tetrahydromonapterin + NADP+ <-> 7,8-dihydromonapterin + NADPH + H+  (CCO-CYTOSOL)
   Genes: PP_4632
   Note: BIOCYC: RXN0-6367

L-isoleucine degradation I
1. (2S,3S)-3-Hydroxy-2-methylbutanoyl-CoA hydro-liase, EC 4.2.1.17
   (2S,3S)-3-hydroxy-2-methylbutanoyl-CoA <-> (E)-2-methylcrotonoyl-CoA + H2O  (CCO-CYTOSOL)
   Genes: (PP_2136) or (PP_2217) or (PP_3284)
   Note: BIOCYC: TIGLYLCOA-HYDROXY-RXN
2. Propanoyl-CoA:acetyl-CoA C-acyltransferase, EC 2.3.1.9
   2-methylacetoacetyl-CoA + CoA <-> propanoyl-CoA + acetyl-CoA  (CCO-CYTOSOL)
   Genes: (PP_2215) or (PP_3754) or (PP_4636)
   Note: BIOCYC: METHYLACETOACETYLCOATHIOL-RXN

L-valine degradation I
1. Enoyl hydrase, EC 4.2.1.17
   (S)-3-hydroxy-isobutanoyl-CoA <-> methylacrylyl-CoA + H2O  (CCO-CYTOSOL)
   Genes: (PP_2136) or (PP_2217) or (PP_3284)
   Note: BIOCYC: METHYLACYLYLCOA-HYDROXY-RXN
2. RXN-11213, EC 1.2.1.27
   (S)-methylmalonate-semialdehyde + CoA + NAD+ + H2O -> propanoyl-CoA + hydrogencarbonate + NADH + H+  (CCO-CYTOSOL)
   Genes: (PP_4667) or (PP_0597)
   Note: BIOCYC: RXN-11213

sulfide oxidation IV (metazoa)
1. RXN-19040, EC 2.8.1.1
   S-sulfanylglutathione + sulfite + H+ <-> glutathione + thiosulfate  (CCO-CYTOSOL)
   Genes: (PP_0398) or (PP_4907)
   Note: BIOCYC: RXN-19040

reactive oxygen species degradation
1. Glutathione:hydrogen-peroxide oxidoreductase, EC 1.11.1.9
   2 glutathione + hydrogen peroxide -> glutathione disulfide + 2 H2O  (CCO-CYTOSOL)
   Note: BIOCYC: GLUTATHIONE-PEROXIDASE-RXN
2. Fenton reaction
   Fe2+ + hydrogen peroxide -> OH- + hydroxyl radical + Fe3+  (CCO-CYTOSOL)
   Note: BIOCYC: RXN-12540

thiosulfate disproportionation IV (rhodanese)
1. thiosulfate:cyanide sulfurtranserase, EC 2.8.1.1
   hydrogen cyanide + thiosulfate -> thiocyanate + sulfite + 2 H+  (CCO-CYTOSOL)
   Genes: (PP_0398) or (PP_4907)
   Note: BIOCYC: THIOSULFATE-SULFURTRANSFERASE-RXN

NADH repair (prokaryotes)
1. (6S)-6beta-hydroxy-1,4,5,6-tetrahydronicotinamide-adenine-dinucleotide hydro-lyase (ADP-hydrolysing; NADH-forming), EC 4.2.1.136
   (S)-NADHX + ADP <-> AMP + NADH + H+ + phosphate  (CCO-CYTOSOL)
   Genes: PP_4899
   Note: BIOCYC: RXN0-6727

NADPH repair (prokaryotes)
1. (6S)-6beta-hydroxy-1,4,5,6-tetrahydronicotinamide-adenine-dinucleotide-phosphate hydro-lyase (ADP-hydrolysing; NADPH-forming), EC 4.2.1.136
   (S)-NADPHX + ADP <-> NADPH + AMP + H+ + phosphate  (CCO-CYTOSOL)
   Genes: PP_4899
   Note: BIOCYC: RXN-13141

2-oxobutanoate degradation I
1. 2-Oxobutanoate dehydrogenase, cytosolic, EC 1.2.1.-
   2-oxobutanoate + CoA + NAD+ -> propanoyl-CoA + CO2 + NADH  (CCO-CYTOSOL)
   Genes: (PP_4401) or (PP_4402)
   Note: BIOCYC: RXN-7790

L-methionine biosynthesis I
1. RXN-15131
   L-cystathionine -> 2-aminoprop-2-enoate + L-homocysteine  (CCO-CYTOSOL)
   Genes: PP_4348
   Note: BIOCYC: RXN-15131

superpathway of L-cysteine biosynthesis (fungi)
1. Beta-cystathionase, EC 4.4.1.13
   L-cystathionine + H2O -> L-homocysteine + pyruvate + ammonium  (CCO-CYTOSOL)
   Genes: PP_4348
   Note: BIOCYC: CYSTATHIONINE-BETA-LYASE-RXN
2. CYSTAGLY-RXN, EC 4.4.1.1
   L-cystathionine + H2O -> L-cysteine + 2-oxobutanoate + ammonium  (CCO-CYTOSOL)
   Genes: PP_4571
   Note: BIOCYC: RXN-15130

cis-zeatin biosynthesis
1. IPP transferase, EC 2.5.1.75
   an adenosine37 in tRNA + dimethylallyl diphosphate -> N6-dimethylallyladenosine37 in tRNA + diphosphate  (CCO-CYTOSOL)
   Genes: PP_4895
   Note: BIOCYC: RXN0-6274

beta-alanine biosynthesis II
1. rxn02261, EC 3.1.2.4
   3-hydroxypropanoyl-CoA + H2O -> 3-hydroxypropanoate + CoA + H+  (CCO-CYTOSOL)
   Genes: PP_1412
   Note: BIOCYC: RXN-6384

pyrimidine ribonucleosides salvage II
1. Cytidine aminohydrolase, EC 3.5.4.5
   cytidine + H+ + H2O -> uridine + ammonium  (CCO-CYTOSOL)
   Note: BIOCYC: CYTIDEAM2-RXN
2. Uridine ribohydrolase, EC 3.2.2.3
   uridine + H2O -> D-ribofuranose + uracil  (CCO-CYTOSOL)
   Genes: PP_2460
   Note: BIOCYC: URIDINE-NUCLEOSIDASE-RXN

pyruvate fermentation to butanoate
1. (S)-3-Hydroxybutanoyl-CoA:NAD+ oxidoreductase, EC 1.1.1.35
   (S)-3-hydroxybutanoyl-CoA + NAD+ <-> acetoacetyl-CoA + NADH + H+  (CCO-CYTOSOL)
   Genes: (PP_3282) or (PP_2214) or (PP_2136)
   Note: BIOCYC: RXN-11662
2. (S)-3-Hydroxybutanoyl-CoA hydro-lyase, EC 4.2.1.150
   (S)-3-hydroxybutanoyl-CoA <-> crotonyl-CoA + H2O  (CCO-CYTOSOL)
   Genes: (PP_3284) or (PP_2217) or (PP_2136)
   Note: BIOCYC: RXN-11667

linamarin degradation
1. RXN-5341, EC 3.2.1.21
   linamarin + H2O -> 2-hydroxy-2-methylpropanenitrile + D-glucopyranose  (CCO-CYTOSOL)
   Genes: PP_1403
   Note: BIOCYC: RXN-5341

PWY-2361, PWY-5431, PWY-5417, PWY0-321
1. Succinyl-CoA:acetyl-CoA C-acyltransferase, EC 2.3.1.174
   3-oxoadipyl-CoA + CoA -> acetyl-CoA + succinyl-CoA  (CCO-CYTOSOL)
   Genes: (PP_1377) or (PP_2137) or (PP_3280)
   Note: BIOCYC: RXN-3641

neolinustatin bioactivation
1. RXN-13603, EC 3.2.1.21
   neolinustatin + H2O -> lotaustralin + D-glucopyranose  (CCO-CYTOSOL)
   Genes: PP_1403
   Note: BIOCYC: RXN-13603

superpathway of NAD biosynthesis in eukaryotes
1. Nicotinate D-ribonucleotide:pyrophosphate phosphoribosyltransferase, EC 6.3.4.21
   nicotinate + 5-phospho-alpha-D-ribose 1-diphosphate + ATP + H2O -> beta-nicotinate D-ribonucleotide + ADP + diphosphate + phosphate  (CCO-CYTOSOL)
   Genes: PP_4868
   Note: BIOCYC: NICOTINATEPRIBOSYLTRANS-RXN

cellulose degradation II (fungi)
1. cellobiose beta-glucosidase, EC 3.2.1.21
   beta-D-cellobiose + H2O -> 2 D-glucopyranose  (CCO-CYTOSOL)
   Genes: PP_1403
   Note: BIOCYC: RXN-10773

linustatin bioactivation
1. RXN-13602, EC 3.2.1.21
   linustatin + H2O -> linamarin + D-glucopyranose  (CCO-CYTOSOL)
   Genes: PP_1403
   Note: BIOCYC: RXN-13602

lotaustralin degradation
1. RXN-9674, EC 3.2.1.21
   lotaustralin + H2O -> (2R)-2-hydroxy-2-methylbutanenitrile + D-glucopyranose  (CCO-CYTOSOL)
   Genes: PP_1403
   Note: BIOCYC: RXN-9674

3-hydroxypropanoate cycle
1. 3-hydroxypropionate dehydrogenase (NADP+), EC 1.1.1.298
   3-oxopropanoate + NADPH + H+ -> 3-hydroxypropanoate + NADP+  (CCO-CYTOSOL)
   Genes: PP_4862
   Note: BIOCYC: RXN-8974

L-cysteine degradation I
1. L-Cysteine:oxygen oxidoreductase, EC 1.13.11.20
   L-cysteine + oxygen -> 3-sulfinoalanine + H+  (CCO-CYTOSOL)
   Genes: PP_3216
   Note: BIOCYC: CYSTEINE-DIOXYGENASE-RXN

PWY-7194, PWY-7195
1. Cytosine aminohydrolase, EC 3.5.4.1
   cytosine + H+ + H2O -> uracil + ammonium  (CCO-CYTOSOL)
   Genes: PP_3189
   Note: BIOCYC: CYTDEAM-RXN

CATECHOL-ORTHO-CLEAVAGE-PWY, PWY-5417, PROTOCATECHUATE-ORTHO-CLEAVAGE-PWY, PWY-5431
1. 3-OXOADIPATE-ENOL-LACTONASE-RXN, EC 3.1.1.24
   (4,5-dihydro-5-oxofuran-2-yl)-acetate + H2O -> 3-oxoadipate + H+  (CCO-CYTOSOL)
   Genes: PP_1380
   Note: BIOCYC: 3-OXOADIPATE-ENOL-LACTONASE-RXN

benzoate degradation I (aerobic)
1. benzoate 1,2-dioxygenase, EC 1.14.12.10
   benzoate + oxygen + NADH + H+ -> 3,5-cyclohexadiene-1,2-diol-1-carboxylate + NAD+  (CCO-CYTOSOL)
   Genes: (PP_3161) or (PP_3162) or (PP_3163)
   Note: BIOCYC: BENZOATE-12-DIOXYGENASE-RXN
2. 1.3.1.25-RXN
   3,5-cyclohexadiene-1,2-diol-1-carboxylate + NAD+ -> catechol + CO2 + NADH  (CCO-CYTOSOL)
   Genes: PP_3164
   Note: BIOCYC: 1.3.1.25-RXN

paraoxon degradation
1. rxn03837, EC 3.1.8.1
   paraoxon + H2O -> diethylphosphate + 4-nitrophenol + 2 H+  (CCO-CYTOSOL)
   Genes: PP_5654
   Note: BIOCYC: RXN-8746

Aminobenzoate degradation
1. rxn03781, EC 3.1.8.1
   amino-parathion + H2O -> diethylthiophosphate + 4-aminophenol + H+  (CCO-CYTOSOL)
   Genes: PP_5654
   Note: BIOCYC: AMINOPARATHION-PHOSPHATASE-RXN

PWY-6535, 4AMINOBUTMETAB-PWY
1. Succinate-semialdehyde:NAD+ oxidoreductase, EC 1.2.1.24
   succinate semialdehyde + NAD+ + H2O -> succinate + NADH + 2 H+  (CCO-CYTOSOL)
   Genes: (PP_2488) or (PP_3151)
   Note: BIOCYC: SUCCINATE-SEMIALDEHYDE-DEHYDROGENASE-RXN

L-serine degradation
1. L-Serine hydro-lyase (deaminating)
   L-serine -> 2-aminoprop-2-enoate + H2O  (CCO-CYTOSOL)
   Genes: (PP_2930) or (PP_0297) or (PP_0987) or (PP_3144)
   Note: BIOCYC: RXN-15125

methyl parathion degradation
1. RXN-8743, EC 3.1.8.1
   methyl parathion + H2O -> dimethylthiophosphate + 4-nitrophenol + 2 H+  (CCO-CYTOSOL)
   Genes: PP_5654
   Note: BIOCYC: RXN-8743

parathion degradation
1. rxn03721, EC 3.1.8.1
   parathion + H2O -> diethylthiophosphate + 4-nitrophenol + 2 H+  (CCO-CYTOSOL)
   Genes: PP_5654
   Note: BIOCYC: ARYLDIALKYL-PHOSPHATASE-RXN
2. rxn03782, EC 3.13.1.-
   diethylthiophosphate + H2O -> diethylphosphate + hydrogen sulfide  (CCO-CYTOSOL)
   Note: BIOCYC: PHOSPHO-DETHIO-RXN

UDP-alpha-D-galactose biosynthesis
1. UDPglucose 4-epimerase, EC 5.1.3.2
   UDP-alpha-D-glucose <-> UDP-alpha-D-galactose  (CCO-CYTOSOL)
   Genes: PP_3129
   Note: BIOCYC: UDPGLUCEPIM-RXN

D-galacturonate degradation III
1. alcohol dehydrogenase (L-glyceraldehyde to glycerol, NADP), EC 1.1.1.372
   NADP+ + glycerol <-> L-glyceraldehyde + NADPH + H+  (CCO-CYTOSOL)
   Genes: PP_2492
   Note: BIOCYC: RXN-11382

Butanoate metabolism
1. Acetoacetate:CoA ligase (AMP-forming), EC 6.2.1.16
   acetoacetate + ATP + CoA -> acetoacetyl-CoA + AMP + diphosphate  (CCO-CYTOSOL)
   Genes: PP_3071
   Note: BIOCYC: ACETOACETATE--COA-LIGASE-RXN
2. Butanoate:CoA ligase (AMP-forming), EC 6.2.1.2
   butanoate + ATP + CoA -> butanoyl-CoA + AMP + diphosphate  (CCO-CYTOSOL)
   Genes: (PP_4550) or (PP_4549) or (PP_2038) or (PP_4063) or (PP_3724) or (PP_2709) or (PP_2213) or (PP_3458)
   Note: BIOCYC: RXN-19193

peptidoglycan biosynthesis IV (Enterococcus faecium)
1. RXN-11350, EC 2.4.1.129
   2 ditrans,octacis-undecaprenyldiphospho-N-acetyl-(N-acetylglucosaminyl)muramoyl-L-alanyl-gamma-D-isoglutaminyl-N-(beta-D-asparaginyl)-L-lysyl-D-alanyl-D-alanine <-> a peptidoglycan dimer (E. faeciums) + di-trans,octa-cis-undecaprenyl diphosphate + H+  (CCO-CYTOSOL)
   Genes: (PP_0572) or (PP_3741) or (PP_4683) or (PP_4807)
   Note: BIOCYC: RXN-11350
2. RXN-11351, EC 3.4.16.4
   2 a peptidoglycan dimer (E. faeciums) + H+ -> a peptidoglycan tetramer with a D,D cross-link (Enterococcus faecium) + D-alanine  (CCO-CYTOSOL)
   Genes: (PP_1331) or (PP_4803)
   Note: BIOCYC: RXN-11351

L-arginine biosynthesis II (acetyl cycle)
1. N2-Acetyl-L-ornithine:L-glutamate N-acetyltransferase, EC 2.3.1.35
   N-acetyl-L-ornithine + L-glutamate -> N-acetyl-L-glutamate + L-ornithine  (CCO-CYTOSOL)
   Genes: PP_1346
   Note: BIOCYC: GLUTAMATE-N-ACETYLTRANSFERASE-RXN

phosphatidate metabolism, as a signaling molecule
1. 1,2-diacylglycerol kinase (ambiguous), EC 2.7.1.107
   a 1,2-diacyl-sn-glycerol + ATP -> a 1,2-diacyl-sn-glycerol 3-phosphate + ADP + H+  (CCO-CYTOSOL)
   Genes: (PP_1636) or (PP_2973)
   Note: BIOCYC: DIACYLGLYKIN-RXN

peptidoglycan biosynthesis III (mycobacteria)
1. RXN-11029, EC 2.4.1.227
   decaprenyl-diphospho-N-acetylmuramoyl-pentapeptide + UDP-N-acetyl-alpha-D-glucosamine <-> decaprenyl-pyrophosphoryl-(N-acetylglucosamine)-N-acetylmuramyl-(pentapeptide) + UDP + H+  (CCO-CYTOSOL)
   Genes: PP_1337
   Note: BIOCYC: RXN-11029

L-cysteine biosynthesis II (tRNA-dependent)
1. RXN-16637, EC 3.1.1.29
   an L-cysteinyl-[tRNACys] + H2O <-> a tRNACys + L-cysteine + H+  (CCO-CYTOSOL)
   Genes: (PP_0720) or (PP_2946)
   Note: BIOCYC: RXN-16637

peptidoglycan biosynthesis I (meso-diaminopimelate containing)
1. UDPMurAc(oyl-L-Ala-D-gamma-Glu-L-Lys-D-Ala-D-Ala):undecaprenyl-, EC 2.7.8.13
   di-trans,octa-cis-undecaprenyl phosphate + UDP-N-acetyl-alpha-D-muramoyl-L-alanyl-gamma-D-glutamyl-meso-2,6-diaminopimeloyl-D-alanyl-D-alanine -> UMP + undecaprenyldiphospho-N-acetylmuramoyl-L-alanyl-gamma-D-glutamyl-meso-2,6-diaminopimeloyl-D-alanyl-D-alanine  (CCO-CYTOSOL)
   Genes: PP_1334
   Note: BIOCYC: PHOSNACMURPENTATRANS-RXN
2. UDP-N-acetyl-D-glucosamine:N-acetylmuramoyl-L-alanyl-D-glutamyl-meso-2,6-diaminopimelyl-D-alanyl-D-alanine-diphosphoundecaprenol 4-beta-N-acetylglucosaminlytransferase, EC 2.4.1.227
   undecaprenyldiphospho-N-acetylmuramoyl-L-alanyl-gamma-D-glutamyl-meso-2,6-diaminopimeloyl-D-alanyl-D-alanine + UDP-N-acetyl-alpha-D-glucosamine -> ditrans,octacis-undecaprenyldiphospho-[(N-acetyl-beta-D-glucosaminyl)-(1,4)-]-N-acetyl-alpha-D-muramoyl-L-alanyl-gamma-D-glutamyl-meso-2,6-diaminopimeloyl-D-alanyl-D-alanine + UDP + H+  (CCO-CYTOSOL)
   Genes: PP_1337
   Note: BIOCYC: NACGLCTRANS-RXN

lipoate biosynthesis and incorporation III (Bacillus)
1. octanoyl:GcvH transferase, EC 2.3.1.181
   [glycine cleavage system lipoyl-carrier protein]-L-lysine + an octanoyl-[acp] <-> a [glycine-cleavage complex H protein] N6-octanoyl-L-lysine + a soluble [acyl-carrier protein] + H+  (CCO-CYTOSOL)
   Genes: PP_4801
   Note: BIOCYC: RXN-13037

lipoate biosynthesis and incorporation I
1. LipB, EC 2.3.1.181
   a [lipoyl-carrier protein]-L-lysine + an octanoyl-[acp] -> a [lipoyl-carrier protein] N6-octanoyl-L-lysine + a soluble [acyl-carrier protein] + H+  (CCO-CYTOSOL)
   Genes: PP_4801
   Note: BIOCYC: RXN0-947
2. LS, EC 2.8.1.8
   an [Fe-S] cluster scaffold protein carrying a [4Fe-4S]+2 cluster + a [lipoyl-carrier protein] N6-octanoyl-L-lysine + 6 a reduced ferredoxin [iron-sulfur] cluster + 2 S-adenosyl-L-methionine + 6 H+ -> an [Fe-S] cluster scaffold protein + 2 sulfide(2-) + a [lipoyl-carrier protein] N6-dihydrolipoyl-L-lysine + 2 5'-deoxyadenosine + 6 an oxidized ferredoxin [iron-sulfur] cluster + 4 Fe2+ + 2 L-methionine  (CCO-CYTOSOL)
   Genes: PP_4800
   Note: BIOCYC: RXN0-949